One subsystem of Path2Models BMID000000140489, a genome-scale metabolic model of Cyclobacterium marinum (strain ATCC 25205 / DSM 745): 12 reactions and 19 genes.
The model assigns no subsystems; reactions are grouped by the KEGG pathway of their KEGG reaction, so a group may be only a fragment of its pathway. Arrows are two-way because the pipeline did not curate directions.

1. R05146, EC 2.3.1.-
   (KDO)2-(lauroyl)-lipid IVA + holo-[acyl-carrier protein] <=> a dodecanoyl-[acp] + (KDO)2-lipid IVA  (intracellular)
   Genes: Cycma_2562

2. CMP-3-deoxy-D-manno-oct-2-ulosonate:(KDO)-lipid IVA 3-deoxy-D-manno-oct-2-ulosonate transferase, EC 2.4.99.13
   H(+) + CMP + (KDO)2-lipid IVA <=> (KDO)-lipid IVA + CMP-3-deoxy-D-manno-octulosonate  (intracellular)
   Genes: Cycma_1876

3. CTP:3-deoxy-D-manno-octulosonate cytidylyltransferase, EC 2.7.7.38
   H(+) + diphosphate(3-) + CMP-3-deoxy-D-manno-octulosonate <=> CTP(3-) + 3-deoxy-D-manno-octulosonate  (intracellular)
   Genes: Cycma_4882 or MetaCyc_GHDK_4929_MONOMER

4. 3-Deoxy-D-manno-octulosonate-8-phosphate 8-phosphohydrolase, EC 3.1.3.45
   phosphate + 3-deoxy-D-manno-octulosonate <=> 8-phosphonato-3-deoxy-D-manno-oct-2-ulosonate(3-) + H2O  (intracellular)
   Genes: Cycma_0971 or MetaCyc_GHDK_978_MONOMER

5. phosphoenolpyruvate:D-arabinose-5-phosphate C-(1-carboxyvinyl)transferase (phosphate-hydrolysing, 2-carboxy-2-oxoethyl-forming), EC 2.5.1.55, 4.1.2.16
   D-arabinose 5-phosphate + H2O + phosphoenolpyruvate <=> 8-phosphonato-3-deoxy-D-manno-oct-2-ulosonate(3-) + phosphate  (intracellular)
   Genes: Cycma_0972 or MetaCyc_GHDK_979_MONOMER

6. CMP-3-deoxy-D-manno-oct-2-ulosonate:lipid IVA 3-deoxy-D-manno-oct-2-ulosonate transferase, EC 2.4.99.12
   H(+) + (KDO)-lipid IVA + CMP <=> lipid IVA(4-) + CMP-3-deoxy-D-manno-octulosonate  (intracellular)
   Genes: Cycma_1876 or MetaCyc_GHDK_1887_MONOMER

7. ATP:2,3,2',3'-tetrakis(3-hydroxytetradecanoyl)-D-glucosaminyl-beta-D-1,6-glucosaminyl-alpha-phosphate 4-O'-phosphotransferase, EC 2.7.1.130
   H(+) + lipid IVA(4-) + ADP <=> lipid A disaccharide + ATP  (intracellular)
   Genes: Cycma_3177 or MetaCyc_GHDK_3219_MONOMER

8. UDP-2,3-bis(3-hydroxytetradecanoyl)glucosamine:2,3-bis-(3-hydroxytetradecanoyl)-alpha-D-glucosaminyl-1-phosphate 2,3-bis(3-hydroxytetradecanoyl)-glucosaminyltransferase, EC 2.4.1.182
   H(+) + lipid A disaccharide + UDP <=> UDP-2,3-bis(3-hydroxytetradecanoyl)-D-glucosamine(2-) + lipid X(2-)  (intracellular)
   Genes: Cycma_2846 or MetaCyc_GHDK_2881_MONOMER

9. UDP-2,3-bis[(3R)-3-hydroxymyristoyl]-alpha-D-glucosamine 2,3-bis[(3R)-3-hydroxymyristoyl]-beta-D-glucosaminyl 1-phosphate phosphohydrolase, EC 3.6.1.54
   2 H(+) + lipid X(2-) + UMP(2-) <=> UDP-2,3-bis(3-hydroxytetradecanoyl)-D-glucosamine(2-) + H2O  (intracellular)
   Genes: Cycma_3483 or MetaCyc_GHDK_3526_MONOMER

10. (3R)-3-hydroxymyristoyl-[acyl-carrier protein]:UDP-3-O-[(3R)-3-hydroxymyristoyl]-alpha-D-glucosamine N-acetyltransferase, EC 2.3.1.191
   UDP-2,3-bis(3-hydroxytetradecanoyl)-D-glucosamine(2-) + holo-[acyl-carrier protein] <=> (3R)-3-Hydroxytetradecanoyl-[acyl-carrier protein] + UDP-3-O-[(3R)-3-hydroxytetradecanoyl]-D-glucosamine(1-)  (intracellular)
   Genes: Cycma_0923

11. (R)-3-Hydroxytetradecanoly-[acyl-carrier-protein]:UDP-N-acetyl-glucosamine 3-O-(3-hydroxytetradecanoyl)transferase, EC 2.3.1.129
   UDP-3-O-[(3R)-3-hydroxytetradecanoyl]-N-acetyl-alpha-D-glucosamine + holo-[acyl-carrier protein] <=> (3R)-3-Hydroxytetradecanoyl-[acyl-carrier protein] + UDP-N-acetyl-alpha-D-glucosamine(2-)  (intracellular)
   Genes: Cycma_0925

12. UDP-3-O-[(3R)-3-hydroxymyristoyl]-N-acetylglucosamine amidohydrolase, EC 3.5.1.108
   H2O + UDP-3-O-[(3R)-3-hydroxytetradecanoyl]-N-acetyl-alpha-D-glucosamine <=> UDP-3-O-[(3R)-3-hydroxytetradecanoyl]-D-glucosamine(1-) + acetate  (intracellular)
   Genes: Cycma_0924 or MetaCyc_GHDK_931_MONOMER

Subsystem: Lipopolysaccharide biosynthesis